iPfu, Genome-scale metabolic model of Pyrococcus furiosus Strain DSM 3638 (zhanglab/GEM-iPfu): "Arginine and proline metabolism"
Organism: an organism or community that the file does not name
6 reactions and 6 genes.

- H2O + proline dipeptide <-> L-Proline (Pro-L) + Proteinogenic amino acid in the cytosol. proline aminopeptidase (EC 3.4.11.5), encoded by PF0747.
- NAD + L-Proline (Pro-L) <-> NADH + Proton (H+) + (S)-1-Pyrroline-5-carboxylate (P5C) in the cytosol. Proline dehydrogenase (ProDH) (EC 1.5.1.2), encoded by PF1246 and PF1795. PMID 29352105, 15064976.
- L-Glutamate 5-semialdehyde (Gsa) <-> H2O + (S)-1-Pyrroline-5-carboxylate (P5C) in the cytosol. non-enzymatic reaction from C01165 to C03912, no gene assigned. PMID 29352105.
- H2O + L-Arginine (Arg-L) -> L-Ornithine (Orn) + Urea in the cytosol. Arginase (EC 3.5.3.1), encoded by PF0499. PMID 18702616.
- 2-Oxoglutarate (Akg) + L-Ornithine (Orn) <-> L-Glutamic acid (Glu-L) + L-Glutamate 5-semialdehyde (Gsa) in the cytosol. L-ornithine:omega-aminotransferase (OrnAT) (EC 2.6.1.19), encoded by PF1421. PMID 29352105.
- H2O + 4-Guanidinobutanamide <-> Ammonia + 4-Guanidinobutanoate in the cytosol. 4-Guanidinobutanamide amidohydrolase (EC 3.5.1.4), encoded by PF1099.

Genes: PF0747, PF0499, PF1421, PF1246, PF1795, PF1099